A KEGG organism pathway
Organism: Bacillus sp. KH172YL63 (Prokaryotes > Bacteria > Bacilli > Bacillus)
Genes are placed on KEGG's reference pathway by orthology. The organism may not use every step.
Only part of this genome's gene assignments is listed here.

Reactions
GTP => 2,5-Diamino-6-(5-phospho-D-ribosylamino)pyrimidin-4(3H)-one. GTP + 4 H2O <=> Formate + 2,5-Diamino-6-(5-phospho-D-ribosylamino)pyrimidin-4(3H)-one + 2 Orthophosphate (R00425, EC 3.5.4.25). Catalysed by 3,4-dihydroxy 2-butanone 4-phosphate synthase / GTP cyclohydrolase II: ribBA (KH172YL63_24970).
5-Amino-6-(5'-phospho-D-ribitylamino)uracil => 5-Amino-6-(1-D-ribitylamino)uracil. 5-Amino-6-(5'-phospho-D-ribitylamino)uracil + H2O <=> 5-Amino-6-(1-D-ribitylamino)uracil + Orthophosphate (R07280, EC 3.1.3.104). Catalysed by 5-amino-6-(5-phospho-D-ribitylamino)uracil phosphatase: yitU (KH172YL63_11510).
D-Ribulose 5-phosphate => L-3,4-Dihydroxybutan-2-one 4-phosphate. D-Ribulose 5-phosphate <=> L-3,4-Dihydroxybutan-2-one 4-phosphate + Formate (R07281, EC 4.1.99.12). Catalysed by 3,4-dihydroxy 2-butanone 4-phosphate synthase / GTP cyclohydrolase II: ribBA.
6,7-Dimethyl-8-(D-ribityl)lumazine => Riboflavin. 2 6,7-Dimethyl-8-(D-ribityl)lumazine <=> Riboflavin + 5-Amino-6-(1-D-ribitylamino)uracil (R00066, EC 2.5.1.9). Catalysed by riboflavin synthase: ribE (KH172YL63_24980).

Name of this pathway: Riboflavin metabolism - Bacillus sp. KH172YL63
KEGG pathway back00740
Class: Metabolism > Metabolism of cofactors and vitamins
